One subsystem of AGORA2 Streptococcus dysgalactiae subsp dysgalactiae ATCC 27957, a genome-scale metabolic model of Streptococcus dysgalactiae subsp dysgalactiae ATCC 27957, version 2.01: 5 reactions and 5 genes.

1. Ferroxidase, EC 1.16.3.1
   4 Fe2+ + 4 H+ + O2 -> 4 Fe3+ + 2 H2O  (cytosol)
   Genes: g.2862.peg.889
   MetaNetX MNXR2250

2. GTP diphosphokinase, EC 2.7.6.5
   ATP + GTP -> AMP + Guanosine 3-diphosphate 5-triphosphate + H+  (cytosol)
   Genes: g.2862.peg.1372 or g.2862.peg.2207
   MetaNetX MNXR69192

3. 5-Nucleotidase (dTMP), EC 3.1.3.35, 3.1.3.5, 3.1.3.89
   H2O + NMN -> phosphate + N-Ribosylnicotinamide  (cytosol)
   Genes: g.2862.peg.2202
   MetaNetX MNXR15016

4. Riboflavin Kinase, EC 2.7.1.26
   ATP + Riboflavin -> ADP + FMN + H+  (cytosol)
   Genes: 663952.3.1125_17_19.peg
   KEGG R00549; MetaNetX MNXR103429

5. FMN Adenylyltransferase, EC 2.7.7.2
   ATP + FMN + H+ -> FAD + Diphosphate  (cytosol)
   Genes: 663952.3.1125_17_19.peg
   Rhea 17240; KEGG R00161; MetaNetX MNXR95501

Subsystem: Vitamin B2 metabolism